One subsystem of lane821s003044_shovill (franciscozorrilla/soil_auxo), a genome-scale metabolic model of an organism or community that the file does not name: 6 reactions and 8 genes.
The model file names no subsystems; reactions are grouped by the subsystem or pathway that their identifiers have in BiGG, VMH, KEGG or MetaCyc, so a group may be only a fragment of its pathway.

reaction | equation | compartment | EC | gene rule | PMID
1,3-propanediol dehydrogenase | 3-Hydroxypropanal + H+ + NADH <=> 1,3-Propanediol + NAD+ | cytosol | 1.1.1.202 | contig00029_66 | -
Isobutyryl-CoA mutase | Butanoyl-CoA <=> Isobutyryl-CoA | cytosol | 5.4.99.13 | contig00001_20 | -
Inositol 2-dehydrogenase | Myo-Inositol + NAD+ => 2-Inosose + H+ + NADH | cytosol | 1.1.1.18 | contig00006_190 or contig00014_24 | -
3-oxoacid CoA-transferase (Succinyl-CoA: acetoacetate) | Acetoacetate + Succinyl-CoA <=> Acetoacetyl-CoA + Succinate | cytosol | 2.8.3.5 | contig00038_5 and contig00038_6 | -
Pyruvate,phosphate dikinase. | ATP + Phosphate + Pyruvate => AMP + H+ + Phosphoenolpyruvate + Diphosphate | cytosol | 2.7.9.1 | contig00036_53 | -
Vinylacetyl-CoA Delta-isomerase | Vinylacetyl-CoA <=> Crotonoyl-CoA | cytosol | 5.3.3.3 | contig00053_26 | -

Subsystem: Central Metabolism